Citrate cycle (TCA cycle) in an organism or community that the file does not name
Subsystem of rc_C_griseus (natJimenez/eukaryo_methods), a genome-scale metabolic model of an organism or community that the file does not name. It holds 17 reactions and 33 genes.
The model file names no subsystems; reactions are grouped by the subsystem or pathway that their identifiers have in BiGG, VMH, KEGG or MetaCyc, so a group may be only a fragment of its pathway.

- ATP + hydrogencarbonate + pyruvate → ADP + oxaloacetate + H+ + phosphate in the system. pyruvate carboxylase (EC 6.4.1.1), encoded by EGW06380.1.
- acetyl-CoA + oxaloacetate + H2O → citrate + CoA + H+ in the system. citrate synthase (EC 2.3.3.16, 2.3.3.1), encoded by EGV96693.1 or EGW12503.1.
- citrate ⇌ cis-aconitate + H2O in the system. citrate dehydratase;aconitase;aconitate hydratase;citrate hydro-lyase;citrate hydro-lyase (cis-aconitate-forming);Cytoplasmic aconitate hydratase, encoded by EGV97063.1 or EGW09659.1 or EGW13953.1.
- cis-aconitate + H2O ⇌ D-threo-isocitrate in the system. D-threo-isocitrate hydro-lyase (cis-aconitate-forming);aconitate hydratase;aconitase, encoded by EGV97063.1 or EGW09659.1 or EGW13953.1.
- NAD+ + D-threo-isocitrate → 2-oxoglutarate + CO2 + NADH in the system. NAD+-dependent isocitrate dehydrogenase (EC 1.1.1.286, 1.1.1.41), encoded by EGV92096.1 or EGV92442.1 or EGW03747.1 or EGW14347.1.
- oxalosuccinate + H+ ⇌ 2-oxoglutarate + CO2 in the system. oxalosuccinate decarboxylase;NADP-dependent isocitrate dehydrogenase, encoded by EGV91281.1 or EGV94714.1 or EGW05396.1 or EGW13536.1 or EGW14091.1.
- 2-oxoglutarate + thiamine diphosphate → 3-Carboxy-1-hydroxypropyl-ThPP + CO2 in the system. R00621 (EC 1.2.4.2), encoded by EGW08634.1.
- 3-Carboxy-1-hydroxypropyl-ThPP + Enzyme N6-(lipoyl)lysine → [Dihydrolipoyllysine-residue succinyltransferase] S-succinyldihydrolipoyllysine + thiamine diphosphate in the system. R03316 (EC 1.2.4.2), encoded by EGW08634.1.
- NADP+ + D-threo-isocitrate ⇌ NADPH + oxalosuccinate + H+ in the system. NADP-dependent isocitrate dehydrogenase;oxalosuccinate reductase, encoded by EGV91281.1 or EGV94714.1 or EGW05396.1 or EGW13536.1 or EGW14091.1.
- ATP + citrate + CoA → acetyl-CoA + ADP + oxaloacetate + phosphate in the system. ATP-citrate lyase;ATP-citrate synthase (EC 2.3.3.8), encoded by EGV91370.1 or EGW08028.1 or EGW08585.1 or EGW08586.1.
- (S)-malate + NAD+ ⇌ NADH + oxaloacetate + H+ in the system. malate dehydrogenase;malate dehydrogenase (NAD-linked);malate dehydrogenase (NAD) (EC 1.1.1.37), encoded by EGW00358.1 or EGW01835.1.
- CoA + GTP + succinate ⇌ GDP + phosphate + succinyl-CoA in the system. succinate-CoA ligase;succinyl-CoA synthetase (EC 6.2.1.4), encoded by EGV93208.1 or EGV97739.1.
- Oxo-glutarate-dehydrogenase-DH-lipoyl + succinyl-CoA ⇌ CoA + Oxo-glutarate-dehydro-suc-DH-lipoyl in the system. dihydrolipoyltranssuccinylase;dihydrolipoyllysine-residue succinyltransferase (EC 2.3.1.61), encoded by EGW02787.1 or EGW03280.1 or EGW03281.1 or EGW03282.1.
- ATP + CoA + succinate ⇌ ADP + phosphate + succinyl-CoA in the system. succinyl-CoA synthetase;succinyl-CoA ligase;succinate-CoA ligase;succinyl-CoA synthetase (ADP-forming);Succinyl-CoA ligase (EC 6.2.1.5), encoded by EGV91570.1 or EGV93208.1 or EGV97135.1.
- CoA + ITP + succinate ⇌ IDP + phosphate + succinyl-CoA in the system. RXN-12511, encoded by EGV93208.1 or EGV97739.1 or EGV97135.1.
- (S)-malate ⇌ fumarate + H2O in the system. fumarase;fumarase B;fumarate hydratase;fumarase C;fumarase A (EC 4.2.1.2), encoded by EGW05762.1.
- succinate + Ubiquinones → fumarate + Ubiquinols in the system. succinate dehydrogenase;succinate:quinone oxidoreductase;succinate dehydrogenase (ubiquinone);succinate-ubiquinone reductase (EC 1.3.5.1), encoded by EGW08569.1 or EGW14172.1.

Genes: EGW06380.1, EGV92096.1, EGV92442.1, EGW03747.1, EGW14347.1, EGV97063.1, EGW09659.1, EGW13953.1, EGV93208.1, EGV97739.1, EGW02787.1, EGW03280.1, EGW03281.1, EGW03282.1, EGV96693.1, EGW12503.1, EGV91370.1, EGW08028.1, EGW08585.1, EGW08586.1, EGW05762.1, EGV91281.1, EGV94714.1, EGW05396.1, EGW13536.1, EGW14091.1, EGW08569.1, EGW14172.1, EGW00358.1, EGW01835.1, EGV91570.1, EGV97135.1, EGW08634.1